One subsystem of Model Exported from COBRA Toolbox (emilpaulitz/PCM), a genome-scale metabolic model of an organism or community that the file does not name: 21 reactions and 15 genes.

1. L-alanine:tRNA(Ala) ligase (AMP-forming), EC 6.1.1.7
   Adenosine 5-triphosphate + L-Alanine + tRNA(Ala) => Diphosphate, Pyrophosphate + Adenosine 5-monophosphate + L-Alanyl-tRNA  (chloroplast)
   Genes: At5g22800
   Note: Imported from aragem model, gpr from Uniprot

2. L-Cysteine:tRNA(Cys) ligase (AMP-forming), EC 6.1.1.16
   Adenosine 5-triphosphate + Cysteine + tRNA(Cys) <=> Diphosphate, Pyrophosphate + Adenosine 5-monophosphate + L-Cysteinyl-tRNA(Cys)  (chloroplast)
   Genes: At2g31170

3. L-Methionine:tRNAMet ligase (AMP-forming), EC 6.1.1.10
   Adenosine 5-triphosphate + L-Methionine + tRNA(Met) <=> Diphosphate, Pyrophosphate + Adenosine 5-monophosphate + L-Methionyl-tRNA  (chloroplast)
   Genes: At3g55400

4. L-Isoleucine:tRNA(Ile) ligase (AMP-forming), EC 6.1.1.5
   Adenosine 5-triphosphate + L-Isoleucine + tRNA(Ile) <=> Diphosphate, Pyrophosphate + Adenosine 5-monophosphate + L-Isoleucyl-tRNA(Ile)  (chloroplast)
   Genes: At5g49030

5. L-Valine:tRNAVal ligase (AMP-forming), EC 6.1.1.9
   Adenosine 5-triphosphate + L-Valine + tRNA(Val) <=> Diphosphate, Pyrophosphate + Adenosine 5-monophosphate + L-Valyl-tRNA(Val)  (chloroplast)
   Genes: At5g16715

6. L-Tryptophan -tRNA(Trp) ligase (AMP-forming), EC 6.1.1.2
   Adenosine 5-triphosphate + L-Tryptophan + tRNA(Trp) <=> Diphosphate, Pyrophosphate + Adenosine 5-monophosphate + L-Tryptophanyl-tRNA(Trp)  (chloroplast)
   Genes: At2g25840

7. L-glutamine:tRNA(Gln) ligase (AMP-forming), EC 6.1.1.18
   Adenosine 5-triphosphate + Glutamine + tRNA(Gln) <=> Diphosphate, Pyrophosphate + Adenosine 5-monophosphate + Glutaminyl-tRNA  (chloroplast)

8. L-histidine:tRNA(His) ligase (AMP-forming), EC 6.1.1.21
   Adenosine 5-triphosphate + L-Histidine + tRNA(His) <=> Diphosphate, Pyrophosphate + Adenosine 5-monophosphate + L-Histidyl-tRNA(His)  (chloroplast)

9. L-leucine:tRNA(Leu) ligase (AMP-forming), EC 6.1.1.4
   Adenosine 5-triphosphate + L-Leucine + tRNA(Leu) <=> Diphosphate, Pyrophosphate + Adenosine 5-monophosphate + L-Leucyl-tRNA  (chloroplast)

10. L-phenylalanine:tRNA(Ala) ligase (AMP-forming), EC 6.1.1.20
   Adenosine 5-triphosphate + Phenylalanine + tRNA(Phe) <=> Diphosphate, Pyrophosphate + Adenosine 5-monophosphate + L-Phenylalanyl-tRNA(Phe)  (chloroplast)

11. L-threonine:tRNA(Thr) ligase (AMP-forming), EC 6.1.1.3
   Adenosine 5-triphosphate + L-Threonine + tRNA(Thr) <=> Diphosphate, Pyrophosphate + Adenosine 5-monophosphate + L-Threonyl-tRNA(Thr)  (chloroplast)

12. L-arginine:tRNA(Arg) ligase (AMP-forming), EC 6.1.1.19
   Adenosine 5-triphosphate + L-Arginine + tRNA(Arg) => Diphosphate, Pyrophosphate + Adenosine 5-monophosphate + L-Arginyl-tRNA(Arg)  (chloroplast)
   Genes: At4g26300
   Note: Imported from aragem model, gpr from Uniprot

13. glycine:tRNA(Gly) ligase (AMP-forming), EC 6.1.1.14
   Adenosine 5-triphosphate + Glycine + tRNA(Gly) => Diphosphate, Pyrophosphate + Adenosine 5-monophosphate + Glycyl-tRNA(Gly)  (chloroplast)
   Genes: At3g48110
   Note: Imported from aragem model, gpr from Uniprot

14. L-serine:tRNA(Ser) ligase (AMP-forming), EC 6.1.1.11
   Adenosine 5-triphosphate + Serine + tRNA(Ser) => Diphosphate, Pyrophosphate + Adenosine 5-monophosphate + L-Seryl-tRNA(Ser)  (chloroplast)
   Genes: At1g11870
   Note: Imported from aragem model, gpr from Uniprot

15. L-lysine:tRNALys ligase (AMP-forming), EC 6.1.1.6
   Adenosine 5-triphosphate + Lysine + tRNA(Lys) => Diphosphate, Pyrophosphate + Adenosine 5-monophosphate + L-Lysyl-tRNA  (chloroplast)
   Genes: At3g13490
   Note: Imported from aragem model, gpr from Uniprot

16. L-asparagine:tRNA(Asn) ligase (AMP-forming), EC 6.1.1.22
   Adenosine 5-triphosphate + L-Asparagine + tRNA(Asn) => Diphosphate, Pyrophosphate + Adenosine 5-monophosphate + L-Asparaginyl-tRNA(Asn)  (chloroplast)
   Genes: At4g17300
   Note: Imported from aragem model, gpr from Uniprot

17. L-aspartate:tRNA(Asp) ligase (AMP-forming), EC 6.1.1.12, 6.1.1.23
   Adenosine 5-triphosphate + Aspartate + tRNA(Asp) => Diphosphate, Pyrophosphate + Adenosine 5-monophosphate + L-Aspartyl-tRNA(Asp)  (chloroplast)
   Genes: At4g33760
   Note: Imported from aragem model, gpr from Uniprot

18. L-tyrosine:tRNA(Tyr) ligase (AMP-forming), EC 6.1.1.1
   Adenosine 5-triphosphate + L-Tyrosine + tRNA(Tyr) => Diphosphate, Pyrophosphate + Adenosine 5-monophosphate + L-Tyrosyl-tRNA(Tyr)  (chloroplast)
   Genes: At3g02660
   Note: Imported from aragem model, gpr from Uniprot

19. L-proline:tRNA(Pro) ligase (AMP-forming), EC 6.1.1.15
   Adenosine 5-triphosphate + L-Proline + tRNA(Pro) => Diphosphate, Pyrophosphate + Adenosine 5-monophosphate + L-Prolyl-tRNA(Pro)  (chloroplast)
   Genes: At5g52520
   Note: Imported from aragem model, gpr from Uniprot

20. L-glutamate:tRNA(Gln) ligase (AMP-forming), EC 6.1.1.24
   Adenosine 5-triphosphate + Glutamate + tRNA(Gln) => Diphosphate, Pyrophosphate + Adenosine 5-monophosphate + L-Glutamyl-tRNA(Gln)  (chloroplast)
   Note: Evidence and GPR from Uniprot or BRENDA

21. Glu-tRNA(Gln):L-glutamine amido-ligase (ADP-forming), EC 6.3.5.7
   H2O, water + Adenosine 5-triphosphate + Glutamine + L-Glutamyl-tRNA(Gln) => Adenosine 5-diphosphate + Orthophosphate + Glutamate + H+, proton + Glutaminyl-tRNA  (chloroplast)
   Genes: At3g25660
   Note: Evidence and GPR from Uniprot or BRENDA

Subsystem: Aminoacyl-tRNA biosynthesis